One subsystem of AGORA2 Streptococcus agalactiae CCUG 47293, a genome-scale metabolic model of Streptococcus agalactiae CCUG 47293, version 2.01: 8 reactions and 6 genes.

1. geranylgeranyltranstransferase, EC 2.5.1.81
   2-trans,6-trans,10-trans-geranylgeranyl diphosphate(3-) + Isopentenyl diphosphate => all-trans-Pentaprenyl diphosphate + Diphosphate  (cytosol)
   Genes: SAG0076_RS111355

2. trans-pentaprenyltranstransferase, EC 2.5.1.90
   Isopentenyl diphosphate + all-trans-Pentaprenyl diphosphate => all-trans-Hexaprenyl diphosphate + Diphosphate  (cytosol)
   Genes: SAG0076_RS111355

3. trans-hexaprenyltranstransferase, EC 2.5.1.30
   all-trans-Hexaprenyl diphosphate + Isopentenyl diphosphate => all-trans-Heptaprenyl diphosphate + Diphosphate  (cytosol)
   Genes: SAG0076_RS111355 and unknown gene

4. all-trans-Heptaprenyltransferase, EC 2.5.1.90
   all-trans-Heptaprenyl diphosphate + Isopentenyl diphosphate => all-trans-Octaprenyl diphosphate + Diphosphate  (cytosol)

5. dimethylallyl-diphosphate:leachianone-G 2-dimethylallyltransferase
   Dimethylallyl diphosphate + Leachianone G <=> Diphosphate + Sophoraflavanone G  (cytosol)
   Genes: SAG0076_RS118660

6. 2-C-methyl-D-erythritol 4-phosphate cytidylyltransferase, EC 2.7.7.60
   2-C-methyl-D-erythritol 4-phosphate + CTP + H+ => 4-(cytidine 5-diphospho)-2-C-methyl-D-erythritol + Diphosphate  (cytosol)
   Genes: WP_001865311.1 or SAG0076_RS119130

7. 4-(cytidine 5-diphospho)-2-C-methyl-D-erythritol kinase, EC 2.7.1.148
   4-(cytidine 5-diphospho)-2-C-methyl-D-erythritol + ATP => 2-phospho-4-(cytidine 5-diphospho)-2-C-methyl-D-erythritol + ADP + H+  (cytosol)
   Genes: SAG0076_RS115160

8. S-prenyl-L-cysteine:oxygen oxidoreductase
   H2O + O2 + Prenyl-L-cysteine => L-cysteine + Hydrogen peroxide + Prenal  (cytosol)
   Genes: WP_000438899.1

Genes: SAG0076_RS115160, SAG0076_RS111355, SAG0076_RS118660, WP_001865311.1, SAG0076_RS119130, WP_000438899.1

Subsystem: Terpenoid backbone biosynthesis